Fatty acid biosynthesis in an organism or community that the file does not name
Subsystem of 1496.3138.PATRIC.KEGGprot.bhi (csbl/cdifficile_diet_interactions), a genome-scale metabolic model of an organism or community that the file does not name. It holds 22 reactions and 19 genes.
The model file names no subsystems; reactions are grouped by the subsystem or pathway that their identifiers have in BiGG, VMH, KEGG or MetaCyc, so a group may be only a fragment of its pathway.
Identifiers like ipo:Ilyop_2170 are KEGG genes, often of other species, which seem to stand in for this genome's matching genes.

- Palmitate + ATP + CoA → Palmitoyl-CoA + PPi + AMP + H+ in the cytosol. Acyl-Coenzyme A Ligase (EC 6.2.1.3), encoded by ipo:Ilyop_2170 or bgm:CAL15_20670 or csr:Cspa_c50310 or cdy:F3K33_18190.
- D-3-Hydroxydodecanoyl-[acp] + NADP ⇌ 3-oxododecanoyl-acp + NADPH in the cytosol. 3-Oxo-Dodecanoyl-[Acyl-Carrier Protein] Reductase (EC 1.1.1.100, 2.3.1.85, 2.3.1.86), encoded by cdc:CD196_2416 or dwd:DSCW_59060 or bip:Bint_0950 or roc:HF520_04415 or tur:AT726_02895 or bhy:BHWA1_00910 or dwd:DSCW_59070 or cdf:CD630_11820.
- Decanoyl-ACP + Malonyl-acyl-carrierprotein- ⇌ CO2 + 3-oxododecanoyl-acp + ACP in the cytosol. 3-oxo-dodecanoyl-[acyl-carrier protein] synthase (EC 2.3.1.179, 2.3.1.180, 2.3.1.41), encoded by cdf:CD630_11840.
- Butyryl-ACP + Malonyl-acyl-carrierprotein- ⇌ CO2 + 3-Oxohexanoyl-[acp] + ACP in the cytosol. 3-oxo-hexanoyl-[acyl-carrier protein] synthase (EC 2.3.1.179, 2.3.1.180, 2.3.1.41), encoded by cdf:CD630_11840.
- D-3-Hydroxyhexanoyl-[acp] + NADP ⇌ 3-Oxohexanoyl-[acp] + NADPH in the cytosol. 3-Hydroxyhexanoyl-[Acyl-Carrier Protein] Reductase (EC 1.1.1.100, 2.3.1.85, 2.3.1.86), encoded by cdc:CD196_2416 or dwd:DSCW_59060 or bip:Bint_0950 or roc:HF520_04415 or tur:AT726_02895 or bhy:BHWA1_00910 or dwd:DSCW_59070 or cdf:CD630_11820.
- Octanoyl-ACP + Malonyl-acyl-carrierprotein- ⇌ 3-oxodecanoyl-acp + CO2 + ACP in the cytosol. 3-oxo-decanoyl-[acyl-carrier protein] synthase (EC 2.3.1.179, 2.3.1.180, 2.3.1.41), encoded by cdf:CD630_11840.
- Dodecanoyl-ACP + Malonyl-acyl-carrierprotein- ⇌ CO2 + 3-oxotetradecanoyl-acp + ACP in the cytosol. Beta-Ketoacyl-Acp Synthetase (EC 2.3.1.179, 2.3.1.180, 2.3.1.41), encoded by cdf:CD630_11840.
- HMA + NADP ⇌ 3-oxotetradecanoyl-acp + NADPH in the cytosol. 3-Oxo-Meristoyl-[Acyl-Carrier Protein] Reductase (EC 1.1.1.100, 2.3.1.85, 2.3.1.86), encoded by cdc:CD196_2416 or dwd:DSCW_59060 or bip:Bint_0950 or roc:HF520_04415 or tur:AT726_02895 or bhy:BHWA1_00910 or dwd:DSCW_59070 or cdf:CD630_11820.
- Hexanoyl-ACP + H+ + Malonyl-acyl-carrierprotein- ⇌ 3-oxooctanoyl-acp + CO2 + ACP in the cytosol. 3-oxo-octanoyl-[acyl-carrier protein] synthase (EC 2.3.1.179, 2.3.1.180, 2.3.1.41), encoded by cdf:CD630_11840.
- Acetyl-ACP + Malonyl-acyl-carrierprotein- ⇌ Acetoacetyl-ACP + CO2 + ACP in the cytosol. Acetoacetyl-[Acyl-Carrier Protein] Synthase (EC 2.3.1.179, 2.3.1.180, 2.3.1.41), encoded by cdf:CD630_11840.
- hexadecanoyl-acp + H+ + Malonyl-acyl-carrierprotein- ⇌ 3-Oxostearoyl-[acp] + CO2 + ACP in the cytosol. 3-Oxoacyl-[Acyl-Carrier-Protein] Synthase Homolog (EC 2.3.1.-, 2.3.1.179, 2.3.1.41), encoded by cdf:CD630_11840.
- (R)-3-Hydroxyoctanoyl-[acyl-carrier protein] ⇌ (2E)-Octenoyl-[acp] + H2O in the cytosol. Fatty-Acid Synthase (EC 2.3.1.85, 2.3.1.86, 4.2.1.58), encoded by cdf:CD630_01280.
- NAD + Octanoyl-ACP ⇌ NADH + H+ + (2E)-Octenoyl-[acp] in the cytosol. Trans Oct-2-Enoyl-[Acp] Reductase (EC 1.3.1.9, 2.3.1.86), encoded by cdf:CD630_11800.
- D-3-Hydroxyhexanoyl-[acp] ⇌ (2E)-Hexenoyl-[acp] + H2O in the cytosol. Fatty-Acid Synthase (EC 2.3.1.85, 2.3.1.86, 4.2.1.58), encoded by cdf:CD630_01280.
- NAD + Hexanoyl-ACP ⇌ NADH + H+ + (2E)-Hexenoyl-[acp] in the cytosol. Trans Hex-2-Enoyl-[Acp]-Reductase (EC 1.3.1.9, 2.3.1.86), encoded by cdf:CD630_11800.
- (R)-3-Hydroxydecanoyl-[acyl-carrier protein] ⇌ (2E)-Decenoyl-[acp] + H2O + H+ in the cytosol. Fatty-Acid Synthase (EC 2.3.1.85, 2.3.1.86, 4.2.1.58), encoded by cdf:CD630_01280.
- (R)-3-Hydroxybutanoyl-[acyl-carrier protein] ⇌ But-2-enoyl-[acyl-carrier protein] + H2O in the cytosol. Crotonoyl-[Acyl-Carrier-Protein] Hydratase (EC 4.2.1.58), encoded by cdf:CD630_01280.
- D-3-Hydroxydodecanoyl-[acp] ⇌ (2E)-Dodecenoyl-[acp] + H2O in the cytosol. Fatty-Acid Synthase (EC 2.3.1.85, 2.3.1.86, 4.2.1.58), encoded by cdf:CD630_01280.
- NAD + Dodecanoyl-ACP ⇌ NADH + 2 H+ + (2E)-Dodecenoyl-[acp] in the cytosol. Trans Dodec-2-Enoyl-[Acp] Reductase (EC 1.3.1.9, 2.3.1.86), encoded by cdf:CD630_11800.
- HMA ⇌ (2E)-Tetradecenoyl-[acp] + H2O in the cytosol. Fatty-Acid Synthase (EC 2.3.1.85, 2.3.1.86, 4.2.1.59), encoded by cdf:CD630_01280.
- R-3-hydroxypalmitoyl-acyl-carrierprotein- + 2 H+ ⇌ (2E)-Hexadecenoyl-[acp] + H2O in the cytosol. Fatty-Acid Synthase (EC 2.3.1.85, 2.3.1.86, 4.2.1.61), encoded by cdf:CD630_01280.
- ATP + Acetyl-CoA + H2CO3 → Malonyl-CoA + ADP + Phosphate + H+ in the cytosol. ACCOACr (EC 6.4.1.2), encoded by cdf:CD630_19390 or cdf:CD630_19380 or cdf:CD630_19370 or cdf:CD630_19360.

Genes: ipo:Ilyop_2170, bgm:CAL15_20670, csr:Cspa_c50310, cdy:F3K33_18190, cdc:CD196_2416, dwd:DSCW_59060, bip:Bint_0950, roc:HF520_04415, tur:AT726_02895, bhy:BHWA1_00910, dwd:DSCW_59070, cdf:CD630_11820, cdf:CD630_11840, cdf:CD630_01280, cdf:CD630_19390, cdf:CD630_19380, cdf:CD630_19370, cdf:CD630_19360, cdf:CD630_11800